KBase model GCF_000067165.1, a genome-scale metabolic model of Sorangium cellulosum So ce56: subsystems with one or two reactions
The model file names no subsystems; reactions are grouped by the subsystem or pathway that their identifiers have in BiGG, VMH, KEGG or MetaCyc, so a group may be only a fragment of its pathway.

Biosynthesis of siderophore group nonribosomal peptides
- H2O + Isochorismate → Pyruvate + 2,3-Dihydroxy-2,3-dihydrobenzoate in the cytosol. Isochorismate pyruvate-hydrolase (EC 3.3.2.1), encoded by SCE_RS22655 and SCE_RS47175.

glycerol-3-phosphate to cytochrome bo oxidase electron transfer
- Glycerol-3-phosphate + Ubiquinone-8 → Glycerone-phosphate + Ubiquinol-8 in the cytosol. sn-glycerol 3-phosphate:ubiquinone-8 oxidoreductase (EC 1.1.5.3, 1.1.99.5), encoded by SCE_RS44490 and SCE_RS44485.
- Glycerol-3-phosphate + 2-Demethylmenaquinone 8 → Glycerone-phosphate + 2-Demethylmenaquinol 8 in the cytosol. anaerobic glycerol-3-phosphate dehydrogenase (EC 1.1.5.3, 1.1.99.5), encoded by SCE_RS44490 and SCE_RS44485.

(aminomethyl)phosphonate degradation
- H2O + PPi → 2 Phosphate + H+ in the cytosol. diphosphate phosphohydrolase (EC 3.6.1.1), encoded by SCE_RS46325.

Methionine Metabolism
- L-Serine + Homocysteine ⇌ H2O + Cystathionine in the cytosol. L-Serine hydro-lyase (adding homocysteine) (EC 4.2.1.22), encoded by SCE_RS02305 and SCE_RS45005.

Cysteine Metabolism
- H2S2O3 + O-Acetyl-L-serine + trdrd → Acetate + H+ + Sulfite + L-Cysteine + trdox in the cytosol. O3-acetyl-L-serine:thiosulfate 2-amino-2-carboxyethyltransferase (reducing, L-cysteine-forming) (EC 2.5.1.47, 2.5.1.49), encoded by SCE_RS37770 and SCE_RS18035 and SCE_RS29565 and SCE_RS23840 and SCE_RS12245 and SCE_RS24575 and SCE_RS29585.

Amino acids and related molecules
- H2O + D-O-Phosphoserine → Phosphate + D-Serine in the cytosol. D-O-Phosphoserine phosphohydrolase (EC 3.1.3.3), encoded by SCE_RS19170.

Purine and Pyrimidine Biosynthesis
- S-Dihydroorotate + Menaquinone 8 → Orotate + Menaquinol 8 in the cytosol. dihydroorotic acid (menaquinone-8) (EC 1.3.3.1), encoded by SCE_RS22595.

poly(ribitol phosphate) wall teichoic acid biosynthesis I (B. subtilis)
- UDP-N-acetyl-D-mannosamine + Undecaprenyl diphospho N-acetyl-glucosamine ⇌ UDP + N-Acetyl-beta-D-mannosaminyl-1,4-N-acetyl-D- glucosaminyldiphosphoundecaprenol in the cytosol. UDP-N-acetyl-D-mannosamine:N-acetyl-beta-D-glucosaminyldiphosphoundecaprenol beta-1,4-N-acetylmannosaminyltransferase (EC 2.4.1.187), encoded by SCE_RS34275.

Cyanoamino acid metabolism
- L-Glutamate + L-3-Cyanoalanine ⇌ H2O + gamma-Glutamyl-beta-cyanoalanine in the cytosol. (5-Glutamyl)-peptide:amino-acid 5-glutamyltransferase (EC 2.3.2.2), encoded by SCE_RS42455 and SCE_RS06305 and SCE_RS43820.

Butirosin and neomycin biosynthesis
- NADH + FMN + 2 H+ → NAD + FMNH2 in the cytosol. FMNH2:NAD+ oxidoreductase (EC 1.5.1.-, 1.5.1.29, 1.5.1.39), encoded by SCE_RS12110.

Teichoic acid biosynthesis
- Isopentenyldiphosphate + all-trans-Hexaprenyl diphosphate → PPi + H+ + all-trans-Heptaprenyl diphosphate in the cytosol. trans-hexaprenyltranstransferase (EC 2.5.1.-, 2.5.1.30), encoded by SCE_RS15445.

superpathway of phospholipid biosynthesis I (bacteria)
- Glycerol-3-phosphate + strcoa → CoA + 1-octadecanoyl-sn-glycerol 3-phosphate in the cytosol. acyl-CoA:sn-glycerol-3-phosphate 1-O-acyltransferase (EC 2.3.1.15), encoded by SCE_RS40940 or SCE_RS28240.

Carbon fixation in photosynthetic organisms
- Sedoheptulose 1,7-bisphosphate ⇌ Glycerone-phosphate + D-Erythrose4-phosphate in the cytosol. Sedoheptulose 1,7-bisphosphate D-glyceraldehyde-3-phosphate-lyase (EC 4.1.2.-, 4.1.2.13), encoded by SCE_RS09870 or SCE_RS13210.
- D-fructose-6-phosphate + Glyceraldehyde3-phosphate ⇌ D-Xylulose5-phosphate + D-Erythrose4-phosphate in the cytosol. D-Fructose 6-phosphate:D-glyceraldehyde-3-phosphate glycolaldehyde transferase (EC 2.2.1.1), encoded by SCE_RS43375 and SCE_RS20470.

Peptidoglycan Metabolism
- ATP + NH3 + Undecaprenyl-diphospho-N-acetylmuramoyl-(N-acetylglucosamine)-L-alanyl-D-glutamyl-L-lysyl-D-alanyl-D-alanine → ADP + Phosphate + H+ + Undecaprenyl-diphospho-N-acetylmuramoyl-(N-acetylglucosamine)-L-alanyl-D-glutaminyl-L-lysyl-D-alanyl-D-alanine in the cytosol. Undecaprenyl-diphospho-N-acetylmuramoyl-(N-acetylglucosamine)- (EC 6.3.1.2), encoded by SCE_RS36940.

Aminobenzoate degradation
- H2O + Benzamide → NH3 + Benzoate in the cytosol. Acylamide aminohydrolase (EC 3.5.1.4), encoded by SCE_RS46860 and SCE_RS22855.
- H2O + 4-Nitrophenyl phosphate → Phosphate + PNP in the cytosol. 4-Nitrophenyl phosphate phosphohydrolase (EC 3.1.3.1, 3.1.3.2, 3.1.3.41), encoded by SCE_RS26585.

Ascorbate and aldarate metabolism
- D-Glucarate → H2O + 2-Dehydro-3-deoxy-D-glucarate in the cytosol. D-glucarate hydro-lyase (EC 4.2.1.40), encoded by SCE_RS26475.
- D-Glucarate → H2O + 5-Dehydro-4-deoxy-D-glucarate in the cytosol. D-Glucarate hydro-lyase (EC 4.2.1.40), encoded by SCE_RS26475.

1,3-propanediol biosynthesis (engineered)
- D-Glucose [extracellular space] + H+ [extracellular space] ⇌ D-Glucose [cytosol] + H+ [cytosol]. D-glucose transport in via proton symport, encoded by SCE_RS41420.

Butanoate metabolism
- NAD + BDOH ⇌ NADH + H+ + ACTN in the cytosol. (R,R)-Butane-2,3-diol:NAD+ oxidoreductase (EC 1.1.1.4), encoded by SCE_RS48565.
- ATP + CoA + Acetoacetate → PPi + AMP + H+ + Acetoacetyl-CoA in the cytosol. Acetoacetate:CoA ligase (AMP-forming) (EC 6.2.1.16), encoded by SCE_RS41025 and SCE_RS43360 and SCE_RS44560 and SCE_RS39145 and SCE_RS36175 and SCE_RS19610 and SCE_RS42135 and SCE_RS07590 and SCE_RS30070 and SCE_RS04730 and SCE_RS27055.

L-idonate degradation
- NADP + GLCN ⇌ NADPH + H+ + 5-Dehydrogluconate in the cytosol. D-Gluconate:NADP+ 5-oxidoreductase (EC 1.1.1.69), encoded by SCE_RS26465.

superoxide radicals degradation
- 2 H+ + 2 O2- → O2 + H2O2 in the cytosol. Superoxide:superoxide oxidoreductase (EC 1.15.1.1), encoded by (SCE_RS00365 and SCE_RS21425) or SCE_RS00365 or SCE_RS43185.

superpathway of chorismate metabolism
- H2O + GTP → Formate + H+ + 7,8-Dihydroneopterin 3'-triphosphate in the cytosol. GTP 7,8-8,9-dihydrolase (EC 3.5.4.16), encoded by SCE_RS47555.
- 1-4-Dihydroxy-2-naphthoate + Farnesylfarnesylgeraniol → CO2 + PPi + 2-Demethylmenaquinol 8 in the cytosol. 1,4-dihydroxy-2-naphthoate octaprenyltransferase (EC 2.5.1.74), no gene assigned.

choline-O-sulfate degradation
- H2O + Choline sulfate → Sulfate + H+ + Choline in the cytosol. Choline sulfate sulfohydrolase (EC 3.1.6.6), encoded by SCE_RS39870.

Tyrosine metabolism
- H2O + NAD + 5-Carboxymethyl-2-hydroxymuconic semialdehyde → NADH + 2 H+ + 5-Carboxymethyl-2-hydroxymuconate in the cytosol. 5-carboxymethyl-2-hydroxymuconic-semialdehyde:NAD+ oxidoreductase (EC 1.1.1.312, 1.2.1.45, 1.2.1.60), encoded by SCE_RS47000.
- H+ + L-Tyrosine → CO2 + Tyramine in the cytosol. L-tyrosine carboxy-lyase (tyramine-forming) (EC 4.1.1.25, 4.1.1.28), encoded by SCE_RS11785.

Citric Acid Cycle
- Fumarate + Menaquinol 8 ⇌ Succinate + Menaquinone 8 in the cytosol. fumarate reductase (EC 1.3.99.1), encoded by (SCE_RS33625 and SCE_RS42565 and SCE_RS15590) or SCE_RS42560 or (SCE_RS42570 and SCE_RS33625 and SCE_RS33630 and SCE_RS42565 and SCE_RS15590).
- Fumarate + 2-Demethylmenaquinol 8 ⇌ Succinate + 2-Demethylmenaquinone 8 in the cytosol. fumarate reductase (EC 1.3.99.1), encoded by (SCE_RS42565 and SCE_RS33625 and SCE_RS15590) or SCE_RS42560 or (SCE_RS42570 and SCE_RS33625 and SCE_RS33630 and SCE_RS42565 and SCE_RS15590).

Oxidoreduction of electron transfer metabolites
- NADH [cytosol] + 4.5 H+ [cytosol] + Ubiquinone-8 [cytosol] ⇌ NAD [cytosol] + 3.5 H+ [extracellular space] + Ubiquinol-8 [cytosol]. NADH dehydrogenase (ubiquinone-8 & 3.5 protons) (EC 1.6.5.3), encoded by (SCE_RS50195 and SCE_RS46450) or SCE_RS41095 or (SCE_RS02750 and SCE_RS44820 and SCE_RS21680 and SCE_RS46395 and SCE_RS02740 and SCE_RS24585 and SCE_RS49980 and SCE_RS21675 and SCE_RS38985 and SCE_RS02765 and SCE_RS38990 and SCE_RS41085 and SCE_RS41090 and SCE_RS46405 and SCE_RS38980 and SCE_RS24580 and SCE_RS46400 and SCE_RS02760 and SCE_RS48205 and SCE_RS21695 and SCE_RS21685 and SCE_RS02770 and SCE_RS46410 and SCE_RS21690 and SCE_RS21700 and SCE_RS21705 and SCE_RS02755 and SCE_RS44815 and SCE_RS02745).

rubber biosynthesis
- Isopentenyldiphosphate + Farnesyldiphosphate → PPi + H+ + trans,trans,cis-Geranylgeranyl diphosphate in the cytosol. Farnesyl diphosphate:Isopentenyl diphosphate farnesyl cistransferase (EC 2.5.1.-), encoded by SCE_RS31810 and SCE_RS13075.

Lipids
- NADH + H+ + (2E)-Hexadecenoyl-CoA → NAD + Palmitoyl-CoA in the cytosol. acyl-CoA dehydrogenase (hexadecanoyl-CoA), encoded by SCE_RS06080 and SCE_RS45100 and SCE_RS39070.

glycerol degradation V
- Phosphoenolpyruvate + Glycerone ⇌ Pyruvate + Glycerone-phosphate in the cytosol. Phosphoenolpyruvate:glycerone phosphotransferase (EC 2.7.1.121), encoded by SCE_RS12750 or SCE_RS12750 or SCE_RS12750 or SCE_RS12755 or SCE_RS12750 or SCE_RS12760.

molybdenum cofactor biosynthesis
- H2O [cytosol] + ATP [cytosol] + Molybdate [extracellular space] → ADP [cytosol] + Phosphate [cytosol] + H+ [cytosol] + Molybdate [cytosol]. ATP phosphohydrolase (molybdate-importing) (EC 3.6.3.29, 3.A.1.8.-), encoded by SCE_RS05935.

heterolactic fermentation
- NAD + 6-Phospho-D-gluconate ⇌ NADH + CO2 + D-Ribulose5-phosphate in the cytosol. rxn11040 (EC 1.1.1.343, 1.1.1.44), encoded by SCE_RS18145 and SCE_RS30985.

ATP biosynthesis
- ADP [cytosol] + Phosphate [cytosol] + 4 H+ [extracellular space] ⇌ H2O [cytosol] + ATP [cytosol] + 3 H+ [cytosol]. F(1)-ATPase (EC 3.6.3.14, 7.1.2.2), encoded by SCE_RS40835 and SCE_RS22805 and SCE_RS47860 and SCE_RS22810 and SCE_RS47870 and SCE_RS47865.

adenosylcobalamin biosynthesis II (aerobic)
- S-Adenosyl-L-methionine + UroporphyrinogenIII ⇌ S-Adenosyl-homocysteine + H+ + Precorrin 1 in the cytosol. S-adenosyl-L-methionine:uroporphyrinogen-III C-methyltransferase (EC 2.1.1.107), encoded by SCE_RS00070.
- S-Adenosyl-L-methionine + Precorrin 1 ⇌ S-Adenosyl-homocysteine + Precorrin 2 in the cytosol. S-adenosyl-L-methionine:precorrin-1 C-methyltransferase (EC 2.1.1.107), encoded by SCE_RS00070.

D-Alanine metabolism
- L-Alanine ⇌ D-Alanine in the cytosol. alanine racemase (EC 5.1.1.1), encoded by SCE_RS37145.
- ATP + 2 D-Alanine → ADP + Phosphate + H+ + Ala-Ala in the cytosol. D-AlanineD-Alanine ligase (ADP-forming) (EC 6.3.2.4), no gene assigned.

aerobic respiration I (cytochrome c)
- NADH + H+ + Ubiquinone-8 → NAD + Ubiquinol-8 in the cytosol. dihydronicotinamide adenine dinucleotide-coenzyme Q reductase (EC 1.6.5.2, 1.6.5.3, 1.6.5.9), encoded by SCE_RS15520 and SCE_RS01680.
- Succinate + Ubiquinone-8 ⇌ Fumarate + Ubiquinol-8 in the cytosol. fumarate reductase complex (i.e. FRD, involved in anaerobic respiration, repressed in aerobic respiration) (EC 1.3.5.1, 1.3.99.1), encoded by (SCE_RS33625 and SCE_RS42565 and SCE_RS15590) or SCE_RS42560 or (SCE_RS42570 and SCE_RS33625 and SCE_RS33630 and SCE_RS42565 and SCE_RS15590).

ophiobolin F biosynthesis
- Isopentenyldiphosphate + Geranylgeranyl diphosphate → PPi + H+ + pendp in the cytosol. geranylgeranyl-diphosphate:isopentenyl-diphosphate transtransferase (EC 2.5.1.81), encoded by SCE_RS15445.

enterobacterial common antigen biosynthesis
- UDP-N-acetylglucosamine + Undecaprenylphosphate ⇌ UMP + Undecaprenyl diphospho N-acetyl-glucosamine in the cytosol. UDP-N-acetyl-D-glucosamine:undecaprenyl-phosphate N-acetyl-D-glucosamine phosphotransferase (EC 2.7.8.33), encoded by SCE_RS37515 and SCE_RS36620.

Quinone Biosynthesis
- Isopentenyldiphosphate + pendp → PPi + H+ + all-trans-Hexaprenyl diphosphate in the cytosol. PPTT (EC 2.5.1.-, 2.5.1.33), encoded by SCE_RS15445.

L-methionine salvage from L-homocysteine
- Homocysteine + S-Methyl-L-methionine ⇌ 2 L-Methionine + H+ in the cytosol. S-methylmethionine homocysteine transmethylase (EC 2.1.1.10), encoded by SCE_RS02610.

pyruvate fermentation to hexanol (engineered)
- NADH + H+ + (2E)-Hexenoyl-CoA → NAD + Hexanoyl-CoA in the cytosol. trans-2-hexenoyl-CoA  reductase (NAD+) (EC 1.3.1.44), encoded by SCE_RS06080 and SCE_RS45100 and SCE_RS39070.

Phosphonate and phosphinate metabolism
- Pyruvate + Ciliatine ⇌ L-Alanine + Phosphonoacetaldehyde in the cytosol. (2-Aminoethyl)phosphonate:pyruvate aminotransferase (EC 2.6.1.37), encoded by SCE_RS24520.

long-chain fatty acid activation
- ATP + CoA + ocdca → PPi + AMP + H+ + strcoa in the cytosol. acyl-coenzyme A ligase (EC 6.2.1.3), encoded by SCE_RS41025 and SCE_RS43360 and SCE_RS44560 and SCE_RS39145 and SCE_RS36175 and SCE_RS30070 and SCE_RS42135 and SCE_RS07590 and SCE_RS19610 and SCE_RS04730 and SCE_RS27055.
- ATP + CoA + Myristic acid → PPi + AMP + H+ + Myristoyl-CoA in the cytosol. acyl-coenzyme A ligase (EC 6.2.1.3), encoded by SCE_RS41025 and SCE_RS43360 and SCE_RS44560 and SCE_RS39145 and SCE_RS36175 and SCE_RS19610 and SCE_RS42135 and SCE_RS30070 and SCE_RS07590 and SCE_RS04730 and SCE_RS27055.

Taurine and hypotaurine metabolism
- O2 + 2-Oxoglutarate + Taurine → CO2 + Succinate + Sulfite + Aminoacetaldehyde in the cytosol. Taurine, 2-oxoglutarate:O2 oxidoreductase (sulfite-forming) (EC 1.14.11.17), encoded by SCE_RS15620 and SCE_RS38510 and SCE_RS00515.

Methionine and cysteine metabolism
- Succinate + H+ + Cystathionine ⇌ L-Cysteine + O-Succinyl-L-homoserine in the cytosol. O-Succinyl-L-homoserine succinate-lyase (adding cysteine) (EC 2.5.1.48), encoded by SCE_RS38920.

L-valine degradation I
- FADH2 + Methacrylyl-CoA → FAD + H+ + Isobutyryl-CoA in the cytosol. isobutyryl-CoA dehydrogenase (EC 1.3.8.-), encoded by (SCE_RS49015 and SCE_RS50205) or SCE_RS29595.

Valine, leucine, and isoleucine metabolism
- NAD + 3-Hydroxyisobutyrate ⇌ NADH + H+ + 3-Oxo-2-methylpropanoate in the cytosol. 3-Hydroxy-2-methylpropanoate:NAD+ oxidoreductase (EC 1.1.1.31), encoded by SCE_RS00245 and SCE_RS40470 and SCE_RS38710 and SCE_RS01305.

Carbon fixation pathways in prokaryotes
- Fumarate + FADH2 → FAD + Succinate + H+ in the cytosol. Succinate:(acceptor) oxidoreductase (EC 1.3.99.1), encoded by SCE_RS42570 and SCE_RS33625 and SCE_RS42560 and SCE_RS33630 and SCE_RS42565 and SCE_RS15590.

superpathway of cytosolic glycolysis (plants), pyruvate dehydrogenase and TCA cycle
- NAD + CoA + 2-Oxoglutarate ⇌ NADH + CO2 + Succinyl-CoA in the cytosol. 2-Oxoglutarate dehydrogenase complex (EC 1.2.1.M9, 1.2.4.2, 1.8.1.4), encoded by (SCE_RS29130 and SCE_RS22335) or (SCE_RS22335 and SCE_RS12120).

Channel-type facilitator
- H+ [extracellular space] + K+ [cytosol] ⇌ H+ [cytosol] + K+ [extracellular space]. potassium transport out via proton antiport (EC 2.A.37.-.-), encoded by SCE_RS16710 or (SCE_RS16705 and SCE_RS38265).

Styrene degradation
- H2O + Acrylamide → NH3 + Acrylate in the cytosol. AMID5 (EC 3.5.1.4), encoded by SCE_RS46860 and SCE_RS22855.

trehalose biosynthesis I
- UDP-glucose + D-glucose-6-phosphate ⇌ UDP + Trehalose 6-phosphate in the cytosol. UDPglucose:D-glucose-6-phosphate 1-alpha-D-glucosyltransferase (EC 2.4.1.15), encoded by SCE_RS02560 and SCE_RS16745.

Nucleotide Metabolism
- AMP + Triphosphate ⇌ ADP + PPi in the cytosol. adenylate kinase (Inorganic triphosphate), encoded by SCE_RS40655.

arsenic detoxification (mammals)
- Arsenite [cytosol] ⇌ Arsenite [extracellular space]. arsenite transporter via uniport, encoded by SCE_RS44980.

superpathway of histidine, purine, and pyrimidine biosynthesis
- S-Dihydroorotate + Ubiquinone-8 → Orotate + Ubiquinol-8 in the cytosol. (S)-dihydroorotate:quinone oxidoreductase (EC 1.3.3.1, 1.3.5.2), encoded by SCE_RS22595.

Transport, Outer Membrane Porin
- K+ [extracellular space] ⇌ K+ [cytosol]. Potassium uptake (EC 1.A.1.-.-), encoded by SCE_RS07460 and SCE_RS21815.

Transport, extracellular
- H+ [extracellular space] + D-Mannose [extracellular space] ⇌ H+ [cytosol] + D-Mannose [cytosol]. D-mannose transport in via proton symport, encoded by SCE_RS41420.
- Ca2+ [extracellular space] + H+ [cytosol] → Ca2+ [cytosol] + H+ [extracellular space]. calcium transport in/out via proton antiporter (EC 2.A.19.-.-), no gene assigned.

Respiration
- NADP + H+ + Reducedferredoxin ⇌ NADPH + Oxidizedferredoxin in the cytosol. Ferredoxin:NADP+ oxidoreductase (EC 1.18.1.2), encoded by SCE_RS36840.

sedoheptulose bisphosphate bypass
- ATP + Sedoheptulose7-phosphate ⇌ ADP + H+ + Sedoheptulose 1,7-bisphosphate in the cytosol. ATP:Sedoheptulose 7-phosphate 1-phosphotransferase (EC 2.7.1.11), encoded by SCE_RS17525 and SCE_RS30130.

Alternate Carbon
- S-Adenosyl-L-methionine + trans-Aconitate ⇌ S-Adenosyl-homocysteine + (E)-3-(Methoxycarbonyl)pent-2-enedioate in the cytosol. S-adenosyl-L-methionine:(E)-prop-1-ene-1,2,3-tricarboxylate 2'-O-methyltransferase (EC 2.1.1.144), encoded by SCE_RS46345 and SCE_RS45295.

pentose phosphate pathway (oxidative branch) I
- NADP + D-glucose-6-phosphate ⇌ NADPH + H+ + 6-phospho-D-glucono-1-5-lactone in the cytosol. D-glucose-6-phosphate:NADP+ 1-oxidoreductase (EC 1.1.1.363, 1.1.1.49), encoded by SCE_RS35980 and SCE_RS22375.

Fatty acid activation
- ATP + CoA + octadecenoate → PPi + AMP + Octadecenoyl-CoA in the cytosol. fatty-acid--CoA ligase (octadecenoate), encoded by SCE_RS41025 and SCE_RS43360 and SCE_RS44560 and SCE_RS39145 and SCE_RS36175 and SCE_RS30070 and SCE_RS42135 and SCE_RS07590 and SCE_RS19610 and SCE_RS04730 and SCE_RS27055.

Threonine and Lysine Metabolism
- NADPH + NH3 + 2 H+ + tetrahydrodipicolinate → NADP + meso-2,6-Diaminopimelate in the cytosol. diaminopimelate dehydrogenase, no gene assigned.

L-lysine biosynthesis I
- Pyruvate + L-Aspartate4-semialdehyde → 2 H2O + H+ + Dihydrodipicolinate in the cytosol. L-Aspartate-4-semialdehyde hydro-lyase (adding pyruvate and cyclizing) (EC 4.2.1.52), no gene assigned.

Fatty acid synthesis
- 15 NADPH + Acetyl-CoA + 22 H+ + 8 Malonyl-CoA → 7 H2O + 15 NADP + 9 CoA + 8 CO2 + octadecenoate in the cytosol. b-ketoacyl synthetase (n-C18:1), no gene assigned.

Lipid A-core biosynthesis (E. coli K-12)
- 3 H+ + kdo2-lipid a + ADP-L-glycero-D-manno-heptose → ADP + heptosyl-kdo2-lipidA in the cytosol. heptosyltransferase I (LPS core synthesis) (EC 2.4.-.-), no gene assigned.
- ADP-L-glycero-D-manno-heptose + heptosyl-kdo2-lipidA → ADP + heptosyl-heptosyl-kdo2-lipidA in the cytosol. heptosyltransferase II (LPS core synthesis) (EC 2.-.-.-), no gene assigned.

D-arabinose degradation II
- D-Ribulose → D-Arabinose in the cytosol. D-arabinose aldose-ketose-isomerase (EC 5.3.1.3), no gene assigned.